One subsystem of blankName (saezlab/metabo-usecases), a genome-scale metabolic model of an organism or community that the file does not name: 8 reactions and 10 genes.

- (13Z)-eicosenoyl-CoA + FAD -> FADH2 + trans,cis-2,13-eicosadienoyl-CoA in the peroxisome. MAR03356 (EC 1.3.3.6), encoded by Acox1 or Acox3.
- H2O + trans,cis-2,13-eicosadienoyl-CoA -> 3(S)-hydroxy-13-cis-eicosenoyl-CoA in the peroxisome. MAR03357 (EC 4.2.1.17), encoded by Eci1 and Eci2 and Ehhadh and Hadha.
- 3(S)-hydroxy-13-cis-eicosenoyl-CoA + NAD+ -> 3-oxo-13-cis-eicosenoyl-CoA + H+ + NADH in the peroxisome. MAR03358 (EC 1.1.1.35, 1.1.1.211), encoded by (Acaa1a or Acaa1b) and Ehhadh and Hsd17b4.
- 3-oxo-13-cis-eicosenoyl-CoA + CoA -> acetyl-CoA + cis-vaccenoyl-CoA in the peroxisome. MAR03359 (EC 2.3.1.16), encoded by (Acaa1a or Acaa1b) and Myo5b.
- cis-vaccenoyl-CoA + FAD -> FADH2 + trans,cis-octadeca-2,11-dienoyl-CoA in the peroxisome. MAR03360 (EC 1.3.3.6), encoded by Acox1 or Acox3.
- H2O + trans,cis-octadeca-2,11-dienoyl-CoA -> (S)-3-hydroxy-11-cis-octadecenoyl-CoA in the peroxisome. MAR03361 (EC 4.2.1.17), encoded by Eci1 and Eci2 and Ehhadh and Hadha.
- (S)-3-hydroxy-11-cis-octadecenoyl-CoA + NAD+ -> 3-oxo-11-cis-octadecenoyl-CoA + H+ + NADH in the peroxisome. MAR03362 (EC 1.1.1.35, 1.1.1.211), encoded by (Acaa1a or Acaa1b) and Ehhadh and Hsd17b4.
- 3-oxo-11-cis-octadecenoyl-CoA + CoA -> acetyl-CoA + palmitoleoyl-CoA in the peroxisome. MAR03363 (EC 2.3.1.16), encoded by (Acaa1a or Acaa1b) and Myo5b.

Genes: Acox1, Acox3, Eci1, Eci2, Ehhadh, Hadha, Acaa1a, Acaa1b, Hsd17b4, Myo5b

Subsystem: Beta oxidation of unsaturated fatty acids (n-7) (peroxisomal)